One subsystem of GCA_001077535.2 (dienerlab/2026_strain_course), a genome-scale metabolic model of an organism or community that the file does not name: 5 reactions and 4 genes.

- H2O + L-Glutamine + PRPP => PPi + H+ + L-Glutamate + 5-Phosphoribosylamine in the cytosol. 5-phosphoribosylamine:diphosphate phospho-alpha-D-ribosyltransferase (glutamate-amidating) (EC 2.4.2.14), encoded by CP011968_1_314.
- ATP + Glycine + 5-Phosphoribosylamine => Phosphate + H+ + ADP + GAR in the cytosol. 5-Phospho-D-ribosylamine:glycine ligase (ADP-forming) (EC 6.3.4.13), encoded by CP011968_1_318.
- 10-Formyltetrahydrofolate + GAR <=> H+ + Tetrahydrofolate + N-Formyl-GAR in the cytosol. 10-Formyltetrahydrofolate:5'-phosphoribosylglycinamide formyltransferase (EC 2.1.2.2), encoded by CP011968_1_316.
- H2O + ATP + L-Glutamine + N-Formyl-GAR => Phosphate + H+ + ADP + L-Glutamate + 5'-Phosphoribosylformylglycinamidine in the cytosol. 5'-Phosphoribosylformylglycinamide:L-glutamine amido-ligase (ADP-forming) (EC 6.3.5.3), no gene assigned.
- ATP + 5'-Phosphoribosylformylglycinamidine => Phosphate + H+ + ADP + AIR in the cytosol. 2-(Formamido)-N1-(5-phosphoribosyl)acetamidine cyclo-ligase (ADP-forming) (EC 6.3.3.1), encoded by CP011968_1_315.

Subsystem: 5-aminoimidazole ribonucleotide biosynthesis I